One subsystem of AGORA2 Streptococcus gallolyticus UCN34, a genome-scale metabolic model of Streptococcus gallolyticus UCN34, version 2.01: 10 reactions and 1 gene.

1. 2-octaprenyl-6-methoxyphenol hydroxylase (anaerobic), EC 1.14.13.-
   2-Octaprenyl-6-methoxyphenol + 2 ATP + 3 H2O + NAD+ -> 2-Octaprenyl-6-methoxy-1,4-benzoquinol + 2 ADP + 3 H+ + NADH + 2 phosphate  (cytosol)

2. 2-Octaprenyl-6-methoxy-benzoquinol methylase, EC 2.1.1.201
   2-Octaprenyl-6-methoxy-1,4-benzoquinol + S-Adenosyl-L-methionine -> 2-Octaprenyl-3-methyl-6-methoxy- 1,4-benzoquinol + S-Adenosyl-L-homocysteine + H+  (cytosol)

3. 2-Octaprenyl-3-methyl-6-methoxy-1,4-benzoquinol hydroxylase (anaerobic), EC 1.14.13.-
   2-Octaprenyl-3-methyl-6-methoxy- 1,4-benzoquinol + 2 ATP + 3 H2O + NAD+ -> 2-Octaprenyl-3-methyl-5-hydroxy-6-methoxy-1,4-benzoquinol + 2 ADP + 3 H+ + NADH + 2 phosphate  (cytosol)

4. 3-Dimethylubiquinonol 3-methyltransferase, EC 2.1.1.64
   2-Octaprenyl-3-methyl-5-hydroxy-6-methoxy-1,4-benzoquinol + S-Adenosyl-L-methionine -> S-Adenosyl-L-homocysteine + H+ + Ubiquinol-8  (cytosol)

5. S-adenosylmethione:2-demthylmenaquinone methyltransferase (menaquinone 7), reversed, EC 2.1.1.163
   S-Adenosyl-L-homocysteine + H+ + Menaquinone 7 -> 2-Demethylmenaquinone 7 + S-Adenosyl-L-methionine  (cytosol)

6. 1,4-dihydroxy-2-naphthoate polyprenyltransferase, EC 2.5.1.74
   2-Demethylmenaquinone 7 + CO2 + NADH + Diphosphate -> 1,4-Dihydroxy-2-naphthoate + all-trans-Heptaprenyl diphosphate + NAD+  (cytosol)

7. 1,4-dihydroxy-2-naphthoate octaprenyltransferase, EC 2.5.1.74
   1,4-Dihydroxy-2-naphthoate + H+ + all-trans-Octaprenyl diphosphate -> 2-Demethylmenaquinol 8 + CO2 + Diphosphate  (cytosol)

8. S-adenosylmethione:2-demthylmenaquinole methyltransferase (menaquinone 8), EC 2.1.1.163
   2-Demethylmenaquinol 8 + S-Adenosyl-L-methionine -> S-Adenosyl-L-homocysteine + H+ + Menaquinol 8  (cytosol)

9. Octaprenyl-hydroxybenzoate decarboxylase, EC 4.1.1.-
   3-Octaprenyl-4-hydroxybenzoate + H+ -> 2-Octaprenylphenol + CO2  (cytosol)
   Genes: 637909.5.1609_6.peg

10. 2-Octaprenylphenol hydroxylase (anaerobic)
   2-Octaprenylphenol + 2 ATP + 3 H2O + NAD+ -> 2-Octaprenyl-6-hydroxyphenol + 2 ADP + 3 H+ + NADH + 2 phosphate  (cytosol)

Subsystem: Ubiquinone and other terpenoid-quinone biosynthesis